Pathway: Phenylalanine metabolism - Granulibacter bethesdensis CGDNIH4
KEGG pathway gbs00360
Organism: Granulibacter bethesdensis CGDNIH4 (Prokaryotes > Bacteria > Alphaproteobacteria > Granulibacter)
Projected from a reference pathway through KEGG orthologs, so not all of it need apply to this organism.
Class: Metabolism > Amino acid metabolism

## Reactions
- (3S)-3-Hydroxyadipyl-CoA => 3-Oxoadipyl-CoA. (3S)-3-Hydroxyadipyl-CoA + NAD+ <=> 3-Oxoadipyl-CoA + NADH + H+ (R06941, EC 1.1.1.157). Catalysed by 3-hydroxybutyryl-CoA dehydrogenase: GbCGDNIH4_2092.
- Phenylpyruvate <=> L-Phenylalanine. L-Phenylalanine + 2-Oxoglutarate <=> Phenylpyruvate + L-Glutamate (R00694, EC 2.6.1.1, 2.6.1.9). Catalysed by aspartate aminotransferase: GbCGDNIH4_0715, GbCGDNIH4_0716; histidinol-phosphate aminotransferase: GbCGDNIH4_0140.
- D-Phenylalanine => Phenylpyruvate. D-Phenylalanine + H2O + Quinone <=> Phenylpyruvate + Ammonia + Hydroquinone (R01374, EC 1.4.5.1). Catalysed by D-amino-acid dehydrogenase: GbCGDNIH4_0502.
- D-Phenylalanine <=> Phenylpyruvate. D-Phenylalanine + 2-Oxoglutarate <=> Phenylpyruvate + D-Glutamate (R01582, EC 2.6.1.21). Catalysed by D-alanine transaminase: GbCGDNIH4_1121.
- 2-Phenylacetamide => Phenylacetic acid. 2-Phenylacetamide + H2O <=> Phenylacetic acid + Ammonia (R02540, EC 3.5.1.4). Catalysed by amidase: GbCGDNIH4_1839.
- L-Phenylalanine => 2-Phenylacetamide. L-Phenylalanine + Oxygen <=> 2-Phenylacetamide + CO2 (R00698, EC 1.11.1.21). Catalysed by catalase-peroxidase: GbCGDNIH4_1677.
- L-Phenylalanine => Phenethylamine. L-Phenylalanine <=> Phenethylamine + CO2 (R00699, EC 4.1.1.28). Catalysed by aromatic-L-amino-acid/L-tryptophan decarboxylase: GbCGDNIH4_0718.
